One subsystem of 712124.0 (lanl/friendlyNets), a genome-scale metabolic model of Actinomyces sp. oral taxon 448: 122 reactions and 103 genes.
The model file names no subsystems; reactions are grouped by the subsystem or pathway that their identifiers have in BiGG, VMH, KEGG or MetaCyc, so a group may be only a fragment of its pathway.

- H+ [extracellular space] + Nitrite [extracellular space] ⇌ Nitrite [cytosol] + H+ [cytosol]. nitrite transport in via proton symport, reversible, encoded by EGQ72983.1.
- Nitrate [cytosol] + 2 H+ [cytosol] + Menaquinol 8 [cytosol] ⇌ H2O [cytosol] + 2 H+ [extracellular space] + Nitrite [cytosol] + Menaquinone 8 [cytosol]. Nitrate reductase (Menaquinol-8) (periplasm), encoded by EGQ72985.1 and EGQ72986.1 and EGQ72984.1.
- Cytochrome-C-red [cytosol] + 3 H+ [extracellular space] + Nitrate [cytosol] ⇌ Cytochrome-C-ox [cytosol] + H2O [cytosol] + Nitrite [cytosol]. Nitrate reductase cytochrome-c type (2 protons translocated), encoded by EGQ72984.1 or EGQ72986.1 or EGQ72985.1.
- H2 [cytosol] + Ubiquinone-8 [cytosol] + 2 H+ [cytosol] → Ubiquinol-8 [cytosol] + 2 H+ [extracellular space]. hydrogenase (ubiquinone-8: 2 protons) (periplasm) (EC 1.18.99.1), encoded by EGQ73379.1.
- L-methionine R-oxide [extracellular space] + H2O [cytosol] + ATP [cytosol] → L-methionine R-oxide [cytosol] + ADP [cytosol] + Phosphate [cytosol] + H+ [cytosol]. L-methionine R-oxide transport via ABC system, encoded by EGQ75769.1 and EGQ75770.1.
- Pb [cytosol] + H2O [cytosol] + ATP [cytosol] → Pb [extracellular space] + ADP [cytosol] + Phosphate [cytosol] + H+ [cytosol]. Lead (Pb+2) ABC transporter, encoded by EGQ75421.1 or EGQ74009.1 or EGQ73560.1 or EGQ75431.1.
- Xylose [extracellular space] + H2O [cytosol] + ATP [cytosol] → Xylose [cytosol] + ADP [cytosol] + Phosphate [cytosol] + H+ [cytosol]. D-xylose transport via ABC system, encoded by EGQ74313.1.
- H+ [extracellular space] + Xylose [extracellular space] ⇌ H+ [cytosol] + Xylose [cytosol]. D-xylose transport in via proton symport, encoded by EGQ75305.1.
- Glycine [extracellular space] + H+ [extracellular space] ⇌ Glycine [cytosol] + H+ [cytosol]. glycine transport in/out via proton symport (EC 2.A.3.1.-), encoded by EGQ75460.1.
- L-alanylglycine [extracellular space] + H2O [cytosol] + ATP [cytosol] → L-alanylglycine [cytosol] + ADP [cytosol] + Phosphate [cytosol] + H+ [cytosol]. oligopeptide-transporting ATPase (EC 3.6.3.23, 3.A.1.5.-), encoded by EGQ72892.1.
- ala-L-Thr-L [extracellular space] + H2O [cytosol] + ATP [cytosol] → ala-L-Thr-L [cytosol] + ADP [cytosol] + Phosphate [cytosol] + H+ [cytosol]. Dipeptide transport via ABC system (ala-thr) (EC 3.A.1.5.-), encoded by EGQ72892.1.
- PPi [cytosol] + H+ [cytosol] → PPi [extracellular space] + H+ [extracellular space]. phosphate ABC transporter permease protein, encoded by EGQ73618.1.
- ala-L-glu-L [extracellular space] + H2O [cytosol] + ATP [cytosol] → ala-L-glu-L [cytosol] + ADP [cytosol] + Phosphate [cytosol] + H+ [cytosol]. Dipeptide transport via ABC system (ala-glu) (EC 3.A.1.5.-), encoded by EGQ72892.1.
- Phosphoenolpyruvate [cytosol] + Salicin [extracellular space] ⇌ Salicin-6P [cytosol] + Pyruvate [cytosol]. salicin transport via PEP:Pyr PTS, encoded by EGQ74150.1.
- GLUM [extracellular space] + Phosphoenolpyruvate [cytosol] ⇌ D-Glucosamine phosphate [cytosol] + Pyruvate [cytosol]. D-glucosamine transport via PEP:Pyr PTS, encoded by EGQ74150.1.
- D-Fructose [extracellular space] + Phosphoenolpyruvate [cytosol] ⇌ D-fructose-1-phosphate [cytosol] + Pyruvate [cytosol]. D-fructose transport via PEP:Pyr PTS, encoded by EGQ74893.1 or EGQ74893.1 or EGQ74150.1 or EGQ74893.1.
- D-Mannitol [extracellular space] + Phosphoenolpyruvate [cytosol] ⇌ D-mannitol-1-phosphate [cytosol] + Pyruvate [cytosol]. mannitol transport via PEP:Pyr PTS, encoded by EGQ74150.1.
- Maltose [extracellular space] + Phosphoenolpyruvate [cytosol] ⇌ maltose-6-phosphate [cytosol] + Pyruvate [cytosol]. maltose transport via PEP:Pyr PTS, encoded by EGQ74150.1.
- Sucrose [extracellular space] + Phosphoenolpyruvate [cytosol] ⇌ 6-Phosphosucrose [cytosol] + Pyruvate [cytosol]. sucrose transport via PEP:Pyr PTS, encoded by EGQ73621.1 or EGQ73621.1 or EGQ73621.1 or EGQ74150.1.
- Dulcose [extracellular space] + Phosphoenolpyruvate [cytosol] ⇌ Galactitol 1-phosphate [cytosol] + Pyruvate [cytosol]. Galactitol transport via PEP:Pyr PTS, encoded by EGQ74150.1.
- N-Acetyl-D-glucosamine [extracellular space] + Phosphoenolpyruvate [cytosol] ⇌ Pyruvate [cytosol] + N-Acetyl-D-glucosamine 6-phosphate [cytosol]. N-Acetyl-D-glucosamine transport via PEP:Pyr PTS, encoded by EGQ74150.1.
- Ursin [extracellular space] + Phosphoenolpyruvate [cytosol] ⇌ Arbutin-6P [cytosol] + Pyruvate [cytosol]. arbutin transport via PEP:Pyr PTS, encoded by EGQ74150.1.
- Sorbitol [extracellular space] + Phosphoenolpyruvate [cytosol] ⇌ Sorbitol 6-phosphate [cytosol] + Pyruvate [cytosol]. D-sorbitol transport via PEP:Pyr PTS (periplasm), encoded by EGQ74150.1.
- D-Mannose [extracellular space] + Phosphoenolpyruvate [cytosol] ⇌ D-mannose-6-phosphate [cytosol] + Pyruvate [cytosol]. D-mannose transport via PEP:Pyr PTS, encoded by EGQ75206.1 or EGQ75209.1 or EGQ75207.1 or (EGQ74150.1 and EGQ75207.1) or EGQ75208.1.
- D-Glucose [extracellular space] + Phosphoenolpyruvate [cytosol] ⇌ Pyruvate [cytosol] + D-glucose-6-phosphate [cytosol]. D-glucose transport via PEP:Pyr PTS, encoded by EGQ74300.1 or EGQ74150.1.
- TRHL [extracellular space] + Phosphoenolpyruvate [cytosol] ⇌ Pyruvate [cytosol] + Trehalose 6-phosphate [cytosol]. trehalose transport via PEP:Pyr PTS, encoded by (EGQ74103.1 and EGQ74150.1 and EGQ74103.1) or EGQ74103.1.
- Cd2+ [cytosol] + H2O [cytosol] + ATP [cytosol] → Cd2+ [extracellular space] + ADP [cytosol] + Phosphate [cytosol] + H+ [cytosol]. Cadmium-translocating P-type ATPase (EC 3.6.3.3, 3.6.3.46, 3.A.3.-.-), encoded by EGQ75421.1 or EGQ74009.1 or EGQ73560.1 or EGQ75431.1.
- H+ [extracellular space] + K+ [extracellular space] + Cd2+ [cytosol] ⇌ H+ [cytosol] + K+ [cytosol] + Cd2+ [extracellular space]. cadminum transport out via antiport, encoded by EGQ74198.1.
- Cbl [extracellular space] + H2O [cytosol] + ATP [cytosol] → Cbl [cytosol] + ADP [cytosol] + Phosphate [cytosol] + H+ [cytosol]. Cob(1)alamin transport via ABC system (periplasm) (EC 3.6.3.33), encoded by EGQ72826.1.
- Glycerol-3-phosphate [extracellular space] + H2O [cytosol] + ATP [cytosol] → ADP [cytosol] + Phosphate [cytosol] + H+ [cytosol] + Glycerol-3-phosphate [cytosol]. ATP phosphohydrolase (glycerol-3-phosphate-importing) (EC 3.6.3.20, 7.6.2.j), encoded by EGQ75089.1 or EGQ73784.1.
- L-Glutamate [extracellular space] + Na+ [extracellular space] ⇌ L-Glutamate [cytosol] + Na+ [cytosol]. Na+/glutamate symport, encoded by EGQ73051.1.
- L-Glutamate [extracellular space] + H+ [extracellular space] ⇌ L-Glutamate [cytosol] + H+ [cytosol]. GLUt2, encoded by EGQ73051.1.
- Cys-Gly [extracellular space] + H2O [cytosol] + ATP [cytosol] → Cys-Gly [cytosol] + ADP [cytosol] + Phosphate [cytosol] + H+ [cytosol]. oligopeptide-transporting ATPase (EC 3.6.3.23, 3.A.1.5.-), encoded by EGQ72897.1 or EGQ72892.1 or EGQ72896.1 or EGQ72898.1.
- Gly-Met [extracellular space] + H2O [cytosol] + ATP [cytosol] → Gly-Met [cytosol] + ADP [cytosol] + Phosphate [cytosol] + H+ [cytosol]. oligopeptide-transporting ATPase (EC 3.6.3.23, 3.A.1.5.-), encoded by EGQ72892.1.
- Phosphate [extracellular space] + H2O [cytosol] + ATP [cytosol] → ADP [cytosol] + 2 Phosphate [cytosol] + H+ [cytosol]. phosphate-transporting ATPase (EC 3.6.3.27, 3.A.1.7.-, 7.3.2.1), encoded by EGQ72775.1 or EGQ76113.1 or EGQ76087.1 or EGQ73314.1 or EGQ73034.1.
- L-Methionine [extracellular space] + H2O [cytosol] + ATP [cytosol] → ADP [cytosol] + Phosphate [cytosol] + L-Methionine [cytosol] + H+ [cytosol]. nonpolar-amino-acid-transporting ATPase (EC 3.6.3.22), encoded by (EGQ75769.1 and EGQ75770.1) or EGQ75768.1.
- 0.5 O2 [cytosol] + 2.5 H+ [cytosol] + Ubiquinol-8 [cytosol] → H2O [cytosol] + 2.5 H+ [extracellular space] + Ubiquinone-8 [cytosol]. cytochrome oxidase bo3 (ubiquinol-8: 2.5 protons), encoded by (EGQ73380.1 and EGQ73379.1) or EGQ72870.1 or EGQ74517.1.
- ala-L-asp-L [extracellular space] + H2O [cytosol] + ATP [cytosol] → ala-L-asp-L [cytosol] + ADP [cytosol] + Phosphate [cytosol] + H+ [cytosol]. oligopeptide-transporting ATPase (EC 3.6.3.23, 3.A.1.5.-), encoded by EGQ72892.1.
- Gly-Phe [extracellular space] + H2O [cytosol] + ATP [cytosol] → ADP [cytosol] + Phosphate [cytosol] + H+ [cytosol] + Gly-Phe [cytosol]. Gly-Phe ABC transporters (EC 3.A.1.5.-), encoded by EGQ72892.1.
- D-Serine [extracellular space] + H+ [extracellular space] ⇌ D-Serine [cytosol] + H+ [cytosol]. D-serine transport via proton symport (EC 2.A.3.1.-), encoded by EGQ75460.1.
- Spermidine [extracellular space] + H2O [cytosol] + ATP [cytosol] → Spermidine [cytosol] + ADP [cytosol] + Phosphate [cytosol] + H+ [cytosol]. spermidine transport via ABC system (EC 3.6.3.31), encoded by EGQ75128.1.
- L-Serine [extracellular space] + H+ [extracellular space] ⇌ L-Serine [cytosol] + H+ [cytosol]. SERt2 (EC 2.A.42.-.-), encoded by EGQ75460.1.
- D-Methionine [extracellular space] + H2O [cytosol] + ATP [cytosol] → D-Methionine [cytosol] + ADP [cytosol] + Phosphate [cytosol] + H+ [cytosol]. D-methionine transport via ABC system (EC 7.4.2.j), encoded by EGQ75769.1 and EGQ75770.1.
- L-Aspartate [extracellular space] + H+ [extracellular space] ⇌ L-Aspartate [cytosol] + H+ [cytosol]. Aspartate-H+ symport, encoded by EGQ73051.1.
- L-Alanine [extracellular space] + H+ [extracellular space] ⇌ L-Alanine [cytosol] + H+ [cytosol]. L-alanine transport in via proton symport, encoded by EGQ74022.1 or EGQ73455.1 or EGQ73453.1 or EGQ73452.1.
- L-Alanine [extracellular space] + Na+ [extracellular space] ⇌ L-Alanine [cytosol] + Na+ [cytosol]. Alanine-Sodium symporter, encoded by EGQ74022.1 or EGQ73455.1 or EGQ73453.1 or EGQ73452.1.
- Butyro-betaine [extracellular space] + H2O [cytosol] + ATP [cytosol] → Butyro-betaine [cytosol] + ADP [cytosol] + Phosphate [cytosol] + H+ [cytosol]. Butyro-betaine ABC transport, encoded by EGQ72856.1 and EGQ72855.1 and EGQ72857.1.
- Gly-Cys [extracellular space] + H2O [cytosol] + ATP [cytosol] → ADP [cytosol] + Phosphate [cytosol] + H+ [cytosol] + Gly-Cys [cytosol]. Gly-Cys ABC transporters (EC 3.A.1.5.-), encoded by EGQ72893.1 or EGQ72892.1.
- Putrescine [extracellular space] + H2O [cytosol] + ATP [cytosol] → Putrescine [cytosol] + ADP [cytosol] + Phosphate [cytosol] + H+ [cytosol]. putrescine transport via ABC system (EC 3.6.3.31), encoded by EGQ75128.1.
- NADH [cytosol] + 4.5 H+ [cytosol] + Ubiquinone-8 [cytosol] ⇌ NAD [cytosol] + 3.5 H+ [extracellular space] + Ubiquinol-8 [cytosol]. NADH dehydrogenase (ubiquinone-8 & 3.5 protons) (EC 1.6.5.3), encoded by EGQ72844.1 and EGQ72834.1 and EGQ72846.1 and EGQ72839.1 and EGQ72843.1 and EGQ72841.1 and EGQ72845.1 and EGQ72837.1 and EGQ72836.1 and EGQ72833.1 and EGQ72838.1 and EGQ72842.1 and EGQ72835.1 and EGQ72840.1.
- Gly-Gln [extracellular space] + H2O [cytosol] + ATP [cytosol] → ADP [cytosol] + Phosphate [cytosol] + H+ [cytosol] + Gly-Gln [cytosol]. oligopeptide-transporting ATPase (EC 3.6.3.23, 3.A.1.5.-), encoded by EGQ72892.1.
- L-Asparagine [extracellular space] + H+ [extracellular space] ⇌ L-Asparagine [cytosol] + H+ [cytosol]. L-asparagine transport in via proton symport, encoded by EGQ76100.1.
- L-Arabinose [extracellular space] + H2O [cytosol] + ATP [cytosol] → L-Arabinose [cytosol] + ADP [cytosol] + Phosphate [cytosol] + H+ [cytosol]. L-arabinose transport via ABC system, encoded by EGQ73782.1 or EGQ74562.1 or EGQ74564.1 or EGQ74563.1.
- Amylotriose [extracellular space] + H2O [cytosol] + ATP [cytosol] → Amylotriose [cytosol] + ADP [cytosol] + Phosphate [cytosol] + H+ [cytosol]. ATP phosphohydrolase (disaccharide-importing) (EC 3.6.3.18), encoded by EGQ73077.1 and EGQ73807.1.
- D-Alanine [extracellular space] + H+ [extracellular space] ⇌ H+ [cytosol] + D-Alanine [cytosol]. D-alanine transport via proton symport (EC 2.A.3.1.-), encoded by EGQ75460.1 or EGQ74022.1 or EGQ73455.1 or EGQ73453.1 or EGQ73452.1 or EGQ75460.1.
- Galactose [extracellular space] + H+ [extracellular space] ⇌ H+ [cytosol] + Galactose [cytosol]. D-galactose transport in via proton symport, encoded by EGQ74073.1.
- L-Malate [extracellular space] + Na+ [extracellular space] ⇌ L-Malate [cytosol] + Na+ [cytosol]. Na+/malate symporter, encoded by EGQ75149.1.
- H+ [extracellular space] + L-Malate [extracellular space] ⇌ H+ [cytosol] + L-Malate [cytosol]. Maltose permease MAL31 (EC 2.A.56.-.-), encoded by EGQ75149.1.
- Fe2+ [cytosol] ⇌ Fe2+ [extracellular space]. iron (II) transport via diffusion (extracellular to periplasm), encoded by EGQ76033.1.
- Thyminose [extracellular space] + H2O [cytosol] + ATP [cytosol] → Thyminose [cytosol] + ADP [cytosol] + Phosphate [cytosol] + H+ [cytosol]. monosaccharide-transporting ATPase (EC 3.6.3.17), encoded by EGQ74552.1.
- H2O [cytosol] + ATP [cytosol] + Maltose [extracellular space] → ADP [cytosol] + Phosphate [cytosol] + H+ [cytosol] + Maltose [cytosol]. Maltose-ABC transport (EC 3.6.3.18, 3.6.3.19, 3.A.1.1.-), encoded by (EGQ73077.1 and EGQ73807.1) or EGQ74864.1 or EGQ73783.1 or EGQ73075.1 or EGQ74315.1 or EGQ74865.1 or EGQ73782.1 or EGQ73076.1.
- L-Lactate [extracellular space] + H+ [extracellular space] ⇌ H+ [cytosol] + L-Lactate [cytosol]. L-lactate reversible transport via proton symport, encoded by EGQ74710.1.
- L-Lysine [extracellular space] + H+ [extracellular space] ⇌ L-Lysine [cytosol] + H+ [cytosol]. L-lysine transport in via proton symport (periplasm), encoded by EGQ73845.1.
- BET [extracellular space] + H2O [cytosol] + ATP [cytosol] → BET [cytosol] + ADP [cytosol] + Phosphate [cytosol] + H+ [cytosol]. Glycine betaine transport via ABC system (EC 3.A.1.12.-), encoded by EGQ72857.1 or (EGQ72856.1 and EGQ72855.1 and EGQ72857.1).
- H+ [extracellular space] + BET [extracellular space] ⇌ H+ [cytosol] + BET [cytosol]. Glycine betaine transport via proton symport, reversible (EC 2.A.1.6.-), encoded by EGQ73668.1.
- Phosphate [cytosol] + H+ [cytosol] → Phosphate [extracellular space] + H+ [extracellular space]. Inorganic phosphate transporter (EC 2.A.20.-.-), encoded by EGQ73618.1.
- Gly-Tyr [extracellular space] + H2O [cytosol] + ATP [cytosol] → ADP [cytosol] + Phosphate [cytosol] + H+ [cytosol] + Gly-Tyr [cytosol]. Gly-Try ABC transporters (EC 3.A.1.5.-), encoded by EGQ72892.1.
- Sulfate [extracellular space] + H2O [cytosol] + ATP [cytosol] → ADP [cytosol] + Phosphate [cytosol] + Sulfate [cytosol] + H+ [cytosol]. sulfate-transporting ATPase (EC 3.6.3.25), encoded by EGQ74105.1.
- H2O [cytosol] + ATP [cytosol] + fe3 [extracellular space] → ADP [cytosol] + Phosphate [cytosol] + H+ [cytosol] + fe3 [cytosol]. ATP phosphohydrolase (ferric-ion-transporting) (EC 3.6.3.30, 7.2.2.e), encoded by EGQ72828.1.
- H+ [cytosol] + Na+ [extracellular space] ⇌ H+ [extracellular space] + Na+ [cytosol]. Proton sodium antiport, encoded by EGQ73903.1 or EGQ73903.1.
- Mn2+ [extracellular space] + H+ [extracellular space] → Mn2+ [cytosol] + H+ [cytosol]. manganese transport in via proton symport (EC 2.A.55.-.-), encoded by EGQ73101.1.
- Co2+ [cytosol] ⇌ Co2+ [extracellular space]. cobalt (Co+2) transport via diffusion (extracellular to periplasm), encoded by EGQ73902.1.
- ARSENOBETAINE [extracellular space] + H2O [cytosol] + ATP [cytosol] → ARSENOBETAINE [cytosol] + ADP [cytosol] + Phosphate [cytosol] + H+ [cytosol]. arsenobetaine transport in via ABC system, encoded by EGQ72856.1 and EGQ72855.1 and EGQ72857.1.
- L-Methionine S-oxide [extracellular space] + H2O [cytosol] + ATP [cytosol] → ADP [cytosol] + Phosphate [cytosol] + H+ [cytosol] + L-Methionine S-oxide [cytosol]. L-methionine S-oxide transport via ABC system, encoded by EGQ75769.1 and EGQ75770.1.
- Cl- [cytosol] ⇌ Cl- [extracellular space]. chloride (Cl-1) transport via diffusion (extracellular to periplasm), encoded by EGQ73757.1 or EGQ73757.1.
- 2-Oxoglutarate [extracellular space] + H+ [extracellular space] ⇌ 2-Oxoglutarate [cytosol] + H+ [cytosol]. Transport of a-ketoglutarate, extracellular (EC 2.A.1.6.-), encoded by EGQ75149.1.
- Hg2+ [cytosol] + H2O [cytosol] + ATP [cytosol] → Hg2+ [extracellular space] + ADP [cytosol] + Phosphate [cytosol] + H+ [cytosol]. Mercury (Hg+2) ABC transporter (periplasm), encoded by EGQ75421.1 or EGQ74009.1 or EGQ73560.1 or EGQ75431.1.
- Ala-Leu [extracellular space] + H2O [cytosol] + ATP [cytosol] → ADP [cytosol] + Phosphate [cytosol] + H+ [cytosol] + Ala-Leu [cytosol]. oligopeptide-transporting ATPase (EC 3.6.3.23, 3.A.1.5.-), encoded by EGQ72892.1.
- gly-asp-L [extracellular space] + H2O [cytosol] + ATP [cytosol] → ADP [cytosol] + Phosphate [cytosol] + H+ [cytosol] + gly-asp-L [cytosol]. oligopeptide-transporting ATPase (EC 3.6.3.23), encoded by EGQ72892.1.
- Fe(III)dicitrate [extracellular space] + H2O [cytosol] + ATP [cytosol] → Fe(III)dicitrate [cytosol] + ADP [cytosol] + Phosphate [cytosol] + H+ [cytosol]. Fe(III)dicitrate-ABC transport (EC 3.6.3.34, 7.2.2.r), encoded by EGQ75169.1.
- Nitrate [extracellular space] + H+ [extracellular space] ⇌ H+ [cytosol] + Nitrate [cytosol]. nitrate transport in via proton symport, encoded by EGQ72983.1.
- 2 H+ [cytosol] + Nitrate [cytosol] + Ubiquinol-8 [cytosol] → H2O [cytosol] + 2 H+ [extracellular space] + Nitrite [cytosol] + Ubiquinone-8 [cytosol]. Nitrate reductase (Ubiquinol-8) (periplasm) (EC 1.7.99.4), encoded by EGQ72985.1 and EGQ72986.1 and EGQ72984.1.
- 0.5 O2 [cytosol] + 2 H+ [cytosol] + Menaquinol 8 [cytosol] → H2O [cytosol] + 2 H+ [extracellular space] + Menaquinone 8 [cytosol]. cytochrome oxidase bd (menaquinol-8: 2 protons) (periplasm), encoded by EGQ73379.1 or EGQ72870.1 or EGQ74517.1 or EGQ73380.1.
- crotonobetaine [extracellular space] + H2O [cytosol] + ATP [cytosol] → crotonobetaine [cytosol] + ADP [cytosol] + Phosphate [cytosol] + H+ [cytosol]. Crotono-betaine ABC transport, encoded by EGQ72856.1 and EGQ72855.1 and EGQ72857.1.
- gly-pro-L [extracellular space] + H2O [cytosol] + ATP [cytosol] → ADP [cytosol] + Phosphate [cytosol] + H+ [cytosol] + gly-pro-L [cytosol]. Dipeptide transport via ABC system (gly-pro-L) (EC 3.A.1.5.-), encoded by EGQ72892.1.
- Maltohexaose [extracellular space] + H2O [cytosol] + ATP [cytosol] → ADP [cytosol] + Phosphate [cytosol] + H+ [cytosol] + Maltohexaose [cytosol]. maltohexaose transport via ABC system (periplasm), encoded by EGQ73077.1 or EGQ73807.1.
- Gly-Leu [extracellular space] + H2O [cytosol] + ATP [cytosol] → ADP [cytosol] + Phosphate [cytosol] + H+ [cytosol] + Gly-Leu [cytosol]. Gly-Leu ABC transporters (EC 3.A.1.5.-), encoded by EGQ72892.1.
- BIOT [extracellular space] + H2O [cytosol] + ATP [cytosol] → BIOT [cytosol] + ADP [cytosol] + Phosphate [cytosol] + H+ [cytosol]. Biotin ABC transporter, encoded by EGQ72902.1.
- Vitamin B12 [extracellular space] + H2O [cytosol] + ATP [cytosol] → Vitamin B12 [cytosol] + ADP [cytosol] + Phosphate [cytosol] + H+ [cytosol]. Vitamin ABC transport, encoded by EGQ72826.1.
- gly-glu-L [extracellular space] + H2O [cytosol] + ATP [cytosol] → ADP [cytosol] + Phosphate [cytosol] + H+ [cytosol] + gly-glu-L [cytosol]. Dipeptide transport via ABC system (gly-glu), encoded by EGQ72892.1.
- Ala-Gln [extracellular space] + H2O [cytosol] + ATP [cytosol] → ADP [cytosol] + Phosphate [cytosol] + H+ [cytosol] + Ala-Gln [cytosol]. oligopeptide-transporting ATPase (EC 3.6.3.23, 3.A.1.5.-), encoded by EGQ72892.1.
- met-L-ala-L [extracellular space] + H2O [cytosol] + ATP [cytosol] → ADP [cytosol] + Phosphate [cytosol] + H+ [cytosol] + met-L-ala-L [cytosol]. Dipeptide transport via ABC system (met-ala) (EC 3.A.1.5.-), encoded by EGQ72892.1.
- gly-asn-L [extracellular space] + H2O [cytosol] + ATP [cytosol] → gly-asn-L [cytosol] + ADP [cytosol] + Phosphate [cytosol] + H+ [cytosol]. Dipeptide transport via ABC system (gly-asn) (EC 3.A.1.5.-), encoded by EGQ72892.1.
- Ala-His [extracellular space] + H2O [cytosol] + ATP [cytosol] → ADP [cytosol] + Phosphate [cytosol] + H+ [cytosol] + Ala-His [cytosol]. oligopeptide-transporting ATPase (EC 3.6.3.23, 3.A.1.5.-), encoded by EGQ72892.1.
- Thiamin [extracellular space] + H2O [cytosol] + ATP [cytosol] → Thiamin [cytosol] + ADP [cytosol] + Phosphate [cytosol] + H+ [cytosol]. thiamine transport via ABC system (EC 7.6.2.p), encoded by EGQ75276.1 and EGQ75236.1 and EGQ75275.1.
- L-Inositol [extracellular space] + H+ [extracellular space] ⇌ H+ [cytosol] + L-Inositol [cytosol]. Myo-inositol transporter 1, encoded by EGQ74329.1 or EGQ74334.1.
- H2O [cytosol] + ATP [cytosol] + D-Glucose [extracellular space] → ADP [cytosol] + Phosphate [cytosol] + D-Glucose [cytosol] + H+ [cytosol]. D-Glucose-ABC transport (EC 7.5.2.-), encoded by EGQ73782.1.
- Calomide [extracellular space] + H2O [cytosol] + ATP [cytosol] → Calomide [cytosol] + ADP [cytosol] + Phosphate [cytosol] + H+ [cytosol]. Adenosylcobalamin transport via ABC system (periplasm) (EC 3.6.3.33), encoded by EGQ72826.1.
- Ala-Ala [extracellular space] + H2O [cytosol] + ATP [cytosol] → ADP [cytosol] + Phosphate [cytosol] + H+ [cytosol] + Ala-Ala [cytosol]. D-alanyl-D-alanine (DalaDala) transport via ABC system (periplasm) (EC 3.6.3.23), encoded by EGQ72897.1 or EGQ72896.1 or EGQ72898.1.
- H2O [cytosol] → H2O [extracellular space]. H2Ot5, no gene assigned.
- O2 [extracellular space] ⇌ O2 [cytosol]. O2 transport via diffusion, no gene assigned.
- CO2 [extracellular space] ⇌ CO2 [cytosol]. CO2 transporter via diffusion, no gene assigned.
- Ca2+ [extracellular space] + H+ [cytosol] → Ca2+ [cytosol] + H+ [extracellular space]. calcium transport in/out via proton antiporter (EC 2.A.19.-.-), no gene assigned.
- 7-8-Diaminononanoate [cytosol] + H+ [cytosol] → H+ [extracellular space] + 7-8-Diaminononanoate [extracellular space]. Transport of 7,8-diaminononanoate, extracellular, no gene assigned.
- H+ [extracellular space] + Folate [extracellular space] → H+ [cytosol] + Folate [cytosol]. folate transport via proton simport, no gene assigned.
- 1,2-Diacyl-sn-glycerol dioctadecanoyl [extracellular space] → 1,2-Diacyl-sn-glycerol dioctadecanoyl [cytosol]. 1,2 diacylglycerol transport via flipping (periplasm to cytoplasm, n-C18:0), no gene assigned.
- H2O [cytosol] + ATP [cytosol] + GSH [extracellular space] → ADP [cytosol] + Phosphate [cytosol] + GSH [cytosol] + H+ [cytosol]. Reduced glutathione via ABC system (periplasm) (EC 7.4.2.i), no gene assigned.
- H+ [cytosol] + fe3 [extracellular space] → H+ [extracellular space] + fe3 [cytosol]. TRANS-RXNBWI-115525, no gene assigned.
- L-Proline [extracellular space] + Na+ [extracellular space] ⇌ L-Proline [cytosol] + Na+ [cytosol]. Na+/Proline-L symporter, encoded by EGQ73654.1.
- L-Proline [cytosol] ⇌ L-Proline [extracellular space]. L-proline transport via diffusion (extracellular to periplasm), encoded by EGQ73668.1.
- H+ [extracellular space] + L-Proline [extracellular space] ⇌ H+ [cytosol] + L-Proline [cytosol]. L-proline transport in via proton symport, encoded by EGQ73668.1.
- Cu2+ [extracellular space] + H2O [cytosol] + ATP [cytosol] → Cu2+ [cytosol] + ADP [cytosol] + Phosphate [cytosol] + H+ [cytosol]. Copper transport via ABC system, encoded by EGQ75421.1 or EGQ74009.1 or EGQ73560.1 or EGQ75431.1.
- H2O [cytosol] + ATP [cytosol] + Cu2+ [cytosol] → ADP [cytosol] + Phosphate [cytosol] + Cu2+ [extracellular space] + H+ [cytosol]. Copper-transporting ATPase (EC 3.6.3.-, 3.6.3.4, 3.A.3.-.-), encoded by EGQ75421.1 or EGQ74009.1 or EGQ73560.1 or EGQ75431.1.
- L-Arginine [extracellular space] + Ornithine [cytosol] ⇌ Ornithine [extracellular space] + L-Arginine [cytosol]. arginine/ornithine antiporter (periplasm), encoded by EGQ72947.1.
- L-Arginine [cytosol] + H+ [extracellular space] → L-Arginine [extracellular space] + H+ [cytosol]. L-arginine transport out via proton antiport (cytoplasm to periplasm), no gene assigned.
- Zn2+ [extracellular space] + H2O [cytosol] + ATP [cytosol] → Zn2+ [cytosol] + ADP [cytosol] + Phosphate [cytosol] + H+ [cytosol]. zinc transport via ABC system (EC 3.A.1.15.-, 7.2.2.s), encoded by EGQ73322.1 or EGQ73323.1 or EGQ73324.1.
- K+ [extracellular space] + Zn2+ [cytosol] + H+ [extracellular space] ⇌ K+ [cytosol] + Zn2+ [extracellular space] + H+ [cytosol]. ZN2t4, encoded by EGQ74198.1.
- D-Ribose [extracellular space] + H2O [cytosol] + ATP [cytosol] → ADP [cytosol] + Phosphate [cytosol] + H+ [cytosol] + D-Ribose [cytosol]. monosaccharide-transporting ATPase (EC 3.6.3.17), encoded by EGQ74552.1.
- H2O [cytosol] + ATP [cytosol] + D-Ribose [cytosol] → ADP [cytosol] + Phosphate [cytosol] + H+ [cytosol] + D-Ribose [extracellular space]. D-ribose transport out via ABC system (EC 3.A.1.2.-), encoded by EGQ74552.1.
- Mg [cytosol] ⇌ Mg [extracellular space]. magnesium transport in/out via permease (no H+) (EC 1.A.35.-.-), encoded by EGQ73902.1.
- H2O [cytosol] + ATP [cytosol] + Mg [extracellular space] → ADP [cytosol] + Phosphate [cytosol] + H+ [cytosol] + Mg [cytosol]. Mg2+-importing ATPase (EC 3.6.3.2, 7.2.2.m), no gene assigned.
- 2 H+ [cytosol] + Mg [extracellular space] → 2 H+ [extracellular space] + Mg [cytosol]. magnesium (Mg+2) transport in/out via proton antiport (periplasm), no gene assigned.

Subsystem: Transport